One subsystem of 87541.3 (emmamglass/bacterialvaginosis_interactions), a genome-scale metabolic model of Aerococcus christensenii: 62 reactions and 61 genes.
The model file names no subsystems; reactions are grouped by the subsystem or pathway that their identifiers have in BiGG, VMH, KEGG or MetaCyc, so a group may be only a fragment of its pathway.
Identifiers like bof:FQV39_14950 are KEGG genes, often of other species, which seem to stand in for this genome's matching genes.

- ATP → cAMP + PPi + H+ in the cytosol. Adenylate Cyclase, Nucleus (EC 4.6.1.1), encoded by bof:FQV39_14950 or rhz:RHPLAN_22740 or ter:Tery_3412 or arp:NIES39_E02730 or aba:Acid345_2395 or len:LEP3755_10520 or hau:Haur_0605.
- H2O + cAMP → AMP + H+ in the cytosol. Adenosine 3',5'-Phosphate 5'-Nucleotidohydrolase, Nucleus (EC 3.1.4.17, 3.1.4.53), encoded by ccoh:SAMEA4530647_0482.
- GTP → cGMP + PPi + H+ in the cytosol. Guanylate Cyclase, Nucleus (EC 4.6.1.1, 4.6.1.2), encoded by bof:FQV39_14950 or rhz:RHPLAN_22740 or ter:Tery_3412 or arp:NIES39_E02730 or aba:Acid345_2395 or len:LEP3755_10520 or hau:Haur_0605.
- GDP + trdrd ⇌ dGDP + H2O + trdox in the cytosol. 2'-Deoxyguanosine 5'-diphosphate:oxidized-thioredoxin (EC 1.17.4.1), encoded by aur:HMPREF9243_0415 or acg:AWM71_02300 or vhl:BME96_09130 or aun:AWM73_07440 or pzi:CWO85_01355 or acg:AWM71_02290.
- ATP + H+ + dGMP ⇌ ADP + dGDP in the cytosol. Dgmp Phosphotransferase (EC 2.7.4.12, 2.7.4.8), encoded by acg:AWM71_01630.
- Phosphoenolpyruvate + H+ + dGDP ⇌ Pyruvate + dGTP in the cytosol. dATP:pyruvate O2-phosphotransferase (EC 2.7.1.40), encoded by acg:AWM71_05425.
- GDP + Phosphoenolpyruvate + H+ ⇌ Pyruvate + GTP in the cytosol. GTP:pyruvate 2-O-phosphotransferase (EC 2.7.1.40), encoded by acg:AWM71_05425.
- Phosphoenolpyruvate + H+ + dADP ⇌ dATP + Pyruvate in the cytosol. dATP:pyruvate 2-O-phosphotransferase (EC 2.7.1.40), encoded by acg:AWM71_05425.
- dGTP + H2O → dGMP + PPi + 2 H+ in the cytosol. 2'-Deoxyguanosine 5'-triphosphate diphosphohydrolase (EC 3.6.1.-, 3.6.1.19), encoded by acg:AWM71_05960 or ntr:B0W44_04475.
- H2O + dGMP → Deoxyguanosine + Phosphate in the cytosol. 2'-Deoxyguanosine 5'-monophosphate phosphohydrolase (EC 3.1.3.5), encoded by bana:BARAN1_0251.
- H2O + dGTP ⇌ Deoxyguanosine + H+ + Triphosphate in the cytosol. dGTP triphosphohydrolase (EC 3.1.5.1), encoded by str:Sterm_1742.
- ADP + trdrd ⇌ dADP + H2O + trdox in the cytosol. 2'-Deoxyadenosine 5'-diphosphate:oxidized-thioredoxin (EC 1.17.4.1), encoded by aur:HMPREF9243_0415 or acg:AWM71_02300 or vhl:BME96_09130 or aun:AWM73_07440 or pzi:CWO85_01355 or acg:AWM71_02290.
- dAMP + ATP + H+ ⇌ ADP + dADP in the cytosol. Atp:Damp Phosphotransferase (EC 2.7.4.11, 2.7.4.3), encoded by acg:AWM71_04605.
- APS + ATP → Sulfate + AppppA + H+ in the cytosol. APS:ATP adenylyltransferase (EC 2.7.7.53), encoded by acto:C3V41_07755.
- ATP + ADP → Phosphate + H+ + AppppA in the cytosol. ADP:ATP adenylyltransferase (EC 2.7.7.53), encoded by acto:C3V41_07755.
- dITP + H2O → dIMP + PPi + 2 H+ in the cytosol. 2'-Deoxyinosine-5'-triphosphate pyrophosphohydrolase (EC 3.6.1.-, 3.6.1.19), encoded by acg:AWM71_05960 or ntr:B0W44_04475.
- XTP + H2O → PPi + 2 H+ + XMP in the cytosol. XTP pyrophosphohydrolase (EC 3.6.1.-, 3.6.1.19, 3.6.1.66), encoded by acg:AWM71_05960 or ntr:B0W44_04475.
- XMP + ATP + NH3 → AMP + PPi + 3 H+ + GMP in the cytosol. Gmp Synthetase (EC 6.3.4.1, 6.3.5.2), encoded by acg:AWM71_05730.
- NADPH + GMP + 2 H+ → NADP + IMP + NH3 in the cytosol. Inosine-5'-Phosphate:Nadp+ Oxidoreductase (Aminating) (EC 1.6.6.8, 1.7.1.7), encoded by acg:AWM71_01950.
- H2O + NAD + IMP ⇌ NADH + H+ + XMP in the cytosol. IMP dehydrogenase (EC 1.1.1.205), encoded by mla:Mlab_1382 or acg:AWM71_01310.
- H2O + ATP + L-Glutamine + XMP → PPi + AMP + L-Glutamate + 3 H+ + GMP in the cytosol. GMP synthase (EC 6.3.5.2), encoded by acg:AWM71_05730.
- ATP + H+ + GMP ⇌ ADP + GDP in the cytosol. Guanylate Kinase (EC 2.7.4.8), encoded by acg:AWM71_01630.
- H2O + GMP ⇌ Phosphate + Guanosine in the cytosol. 5'-AMP nucleotidase (EC 3.1.3.5), encoded by bana:BARAN1_0251.
- Guanosine + H2O ⇌ Guanine + beta-D-Ribofuranose in the cytosol. Guanosine ribohydrolase (EC 3.2.2.1), encoded by ppe:PEPE_0161.
- Guanine + PRPP → PPi + H+ + GMP in the cytosol. Diphosphate 5-Phospho-Alpha-D-Ribosyltransferase (EC 2.4.2.22, 2.4.2.7, 2.4.2.8), encoded by tho:SP60_03150 or syf:Synpcc7942_2454 or acg:AWM71_07625 or acg:AWM71_04895 or acg:AWM71_07505 or acg:AWM71_07510.
- Inosine + H2O ⇌ HYXN + beta-D-Ribofuranose in the cytosol. Inosinase (EC 3.2.2.1, 3.2.2.2), encoded by ppe:PEPE_0161.
- PRPP + HYXN → PPi + H+ + IMP in the cytosol. Hypoxanthine Phosphoribosyltransferase (EC 2.4.2.8), encoded by acg:AWM71_07505 or acg:AWM71_07510.
- H2O + IMP ⇌ Phosphate + Inosine in the cytosol. 5'-AMP nucleotidase (EC 3.1.3.5, 3.1.3.99), encoded by bana:BARAN1_0251.
- GTP + L-Aspartate + IMP → Phosphate + GDP + 2 H+ + Adenylosuccinate in the cytosol. ADENYLOSUCCINATE-SYNTHASE-RXN (EC 6.3.4.4), encoded by acg:AWM71_03905.
- Adenylosuccinate ⇌ AMP + Fumarate in the cytosol. 6-N-(1,2-dicarboxyethyl)AMP AMP-lyase (EC 4.3.2.2), encoded by acg:AWM71_00890 or acg:AWM71_03910.
- SAICAR ⇌ AICAR + Fumarate in the cytosol. 6-N-(1,2-Dicarboxyethyl)Amp Amp-Lyase (EC 4.3.2.2), encoded by acg:AWM71_00890 or acg:AWM71_03910.
- 10-Formyltetrahydrofolate + AICAR ⇌ FAICAR + Tetrahydrofolate in the cytosol. 10-Formyltetrahydrofolate:5'-phosphoribosyl-5-amino-4- (EC 2.1.2.3), encoded by acg:AWM71_00900.
- 10-Formyltetrahydrofolate + GAR ⇌ H+ + Tetrahydrofolate + N-Formyl-GAR in the cytosol. Phosphoribosylglycinamide Formyltransferase (EC 2.1.2.2), encoded by acg:AWM71_00905.
- N-Formyl-GAR + H2O + ATP + L-Glutamine → 5'-Phosphoribosylformylglycinamidine + ADP + Phosphate + L-Glutamate + H+ in the cytosol. Phosphoribosylformylglycinamidine Synthase (EC 6.3.5.3), encoded by tnr:Thena_1233.
- ATP + 5'-Phosphoribosylformylglycinamidine ⇌ ADP + Phosphate + H+ + AIR in the cytosol. Phosphoribosylformylglycinamidine Cyclo-Ligase (EC 6.3.3.1), encoded by acg:AWM71_00910.
- H2CO3 + AIR + ATP → 5-phosphoribosyl-5-carboxyaminoimidazole + ADP + Phosphate + 2 H+ in the cytosol. 5-Amino-1-(5-Phospho-D-Ribosyl)Imidazole:Carbon-Dioxide Ligase (Adp-Forming) (EC 6.3.4.18), encoded by acg:AWM71_00940.
- FAICAR → H2O + IMP in the cytosol. IMP 1,2-hydrolase (decyclizing) (EC 2.1.2.3, 3.5.4.10), encoded by acg:AWM71_00900.
- H2O + IMP ⇌ HYXN + ribose-5-phosphate in the cytosol. 5'-Inosinate phosphoribohydrolase (EC 3.2.2.12), no gene assigned.
- Adenosine + H2O ⇌ Adenine + beta-D-Ribofuranose in the cytosol. N-Ribosyladenine Ribohydrolase (EC 3.2.2.1, 3.2.2.7), encoded by ppe:PEPE_0161.
- PRPP + Adenine → PPi + AMP + H+ in the cytosol. ADENPRIBOSYLTRAN-RXN (EC 2.4.2.7, 2.4.2.8), encoded by tho:SP60_03150 or syf:Synpcc7942_2454 or acg:AWM71_07625 or acg:AWM71_07505 or acg:AWM71_07510.
- H2O + XMP → Phosphate + Xanthosine in the cytosol. Xanthosine 5'-Phosphate Phosphohydrolase (EC 3.1.3.5), encoded by bana:BARAN1_0251.
- Xanthosine + H2O ⇌ D-Ribose + XAN in the cytosol. RXN0-363 (EC 3.2.2.1, 3.2.2.8), encoded by ppe:PEPE_0161.
- XAN + PRPP → PPi + H+ + XMP in the cytosol. Xmp:Pyrophosphate Phosphoribosyltransferase (EC 2.4.2.22, 2.4.2.8), encoded by acg:AWM71_04895 or acg:AWM71_07505 or acg:AWM71_07510.
- H2O + GTP → PPi + 2 H+ + GMP in the cytosol. GTP diphosphohydrolase (diphosphate-forming) (EC 3.6.1.19, 3.6.1.8), encoded by acg:AWM71_05960 or ntr:B0W44_04475.
- ITP + H2O → PPi + 2 H+ + IMP in the cytosol. Inosine 5'-triphosphate pyrophosphohydrolase (EC 3.6.1.-, 3.6.1.19, 3.6.1.8), encoded by acg:AWM71_05960 or ntr:B0W44_04475.
- 5-Amino-4-imidazolecarboxyamide + PRPP → AICAR + PPi + H+ in the cytosol. 1-(5'-Phosphoribosyl)-5-Amino-4-Imidazolecarboxamide:Pyrophosphate Phosphoribosyltransferase (EC 2.4.2.7), encoded by tho:SP60_03150 or syf:Synpcc7942_2454 or acg:AWM71_07625.
- PPi + APS → ATP + Sulfate in the cytosol. Sulfate Adenylyltransferase (EC 2.7.7.4), encoded by rpd:RPD_1153 or fer:FNB15_04195 or pmob:HG718_01310 or nmv:NITMOv2_0338 or cac:CA_C0110 or gak:X907_0578 or bsym:CIT39_26695.
- ATP + APS ⇌ 3-phosphoadenylylsulfate + ADP + H+ in the cytosol. Adenylylsulfate Kinase (EC 2.7.1.25), encoded by rpd:RPD_1153 or fer:FNB15_04195 or pmob:HG718_01310 or nmv:NITMOv2_0338 or gak:X907_0578 or bsym:CIT39_26695.
- 5'-Phosphoribosyl-4-carboxy-5-aminoimidazole → H+ + 5-phosphoribosyl-5-carboxyaminoimidazole in the cytosol. 5-carboxyamino-1-(5-phospho-D-ribosyl)imidazole carboxymutase (EC 5.4.99.18), encoded by acg:AWM71_00945.
- H2O + L-Glutamine + PRPP → 5-Phosphoribosylamine + PPi + L-Glutamate + H+ in the cytosol. Glutamine Ribosylpyrophosphate 5-Phosphate Amidotransferase (EC 2.4.2.14), encoded by acg:AWM71_00915.
- ATP + Glycine + 5-Phosphoribosylamine → ADP + Phosphate + H+ + GAR in the cytosol. Phosphoribosylglycinamide Synthetase (EC 6.3.4.13), encoded by acg:AWM71_00895.
- ATP + AMP + H+ ⇌ 2 ADP in the cytosol. Adenylokinase (EC 2.7.4.3), encoded by acg:AWM71_04605.
- H2O + ATP → ADP + Phosphate + H+ in the cytosol. 3.6.4.9-RXN (EC 3.6.1.15, 3.6.1.3, 3.6.1.5), encoded by acg:AWM71_05755 or saf:SULAZ_1426.
- H2O + AMP → Phosphate + Adenosine in the cytosol. 5'-Nucleotidase (EC 3.1.3.5), encoded by bana:BARAN1_0251.
- H2O + dAMP → Deoxyadenosine + Phosphate in the cytosol. 2'-Deoxyadenosine 5'-monophosphate phosphohydrolase (EC 3.1.3.5), encoded by bana:BARAN1_0251.
- ATP + GTP ⇌ Guanosine 5'-triphosphate,3'-diphosphate + AMP + 2 H+ in the cytosol. Gtp Diphosphokinase (EC 2.7.6.5), encoded by acg:AWM71_00090.
- H2O + Guanosine 5'-triphosphate,3'-diphosphate → Phosphate + H+ + Guanosine 3',5'-bis(diphosphate) in the cytosol. Guanosine-5'-Triphosphate,3'-Diphosphate Pyrophosphatase (EC 3.6.1.11, 3.6.1.40), encoded by tav:G4V39_10830.
- Guanosine 3',5'-bis(diphosphate) + H2O → PPi + GDP in the cytosol. Guanosine-3',5'-bis(diphosphate) 3'-pyrophosphohydrolase (EC 3.1.7.2), encoded by acg:AWM71_00090.
- ADPribose + H2O → AMP + 2 H+ + ribose-5-phosphate in the cytosol. Adp-Ribose Pyrophosphatase (EC 3.6.1.-, 3.6.1.13, 3.6.1.21), encoded by kpul:GXN76_07055 or acg:AWM71_00785.
- (S)-(+)-allantoin + H2O → Allantoate + H+ in the cytosol. Allantoinase (EC 3.5.2.5), encoded by gva:HMPREF0424_0775.
- H2O + 2 H+ + Allantoate ⇌ Ureidoglycine + CO2 + NH3 in the cytosol. Allantoate deiminase (EC 3.5.3.9), encoded by acg:AWM71_06620.
- ATP + L-Aspartate + 5'-Phosphoribosyl-4-carboxy-5-aminoimidazole → ADP + Phosphate + 2 H+ + SAICAR in the cytosol. Phosphoribosylaminoimidazole-Succinocarboxamide Synthetase (EC 6.3.2.6), encoded by pra:PALO_01055 or acg:AWM71_00935.

Subsystem: Purine metabolism